One subsystem of Path2Models BMID000000141537, a genome-scale metabolic model of Penicillium chrysogenum (strain ATCC 28089 / DSM 1075 / Wisconsin 54-1255): 6 reactions and 4 genes.
The model assigns no subsystems; reactions are grouped by the KEGG pathway of their KEGG reaction, so a group may be only a fragment of its pathway. Arrows are two-way because the pipeline did not curate directions.

- Farnesyl diphosphate ⇌ diphosphate(3-) + (+)-aristolochene in the intracellular. trans,trans-Farnesyl-diphosphate farnesyltransferase (bicyclizing) (EC 4.2.3.9), encoded by Pc12g06310. KEGG R02307.
- 2 Farnesyl diphosphate ⇌ diphosphate(3-) + presqualene diphosphate in the intracellular. farnesyl-diphosphate:farnesyl-diphosphate farnesyltransferase (EC 2.5.1.-, 2.5.1.103, 2.5.1.21, 2.5.1.96), encoded by Pc21g13930. KEGG R00702.
- H(+) + presqualene diphosphate + NADPH ⇌ diphosphate(3-) + squalene + NADP(+) in the intracellular. presqualene-diphosphate diphosphate-lyase (reducing, squalene-forming) (EC 1.3.1.-, 1.3.1.96, 2.5.1.21), encoded by Pc21g13930. KEGG R02872.
- H(+) + squalene + dioxygen + NADPH ⇌ (S)-2,3-epoxysqualene + H2O + NADP(+) in the intracellular. squalene,NADPH:oxygen oxidoreductase (2,3-epoxidizing) (EC 1.14.13.132, 1.14.99.7), encoded by Pc22g15550. KEGG R02874.
- squalene ⇌ hop-22(29)-ene in the intracellular. squalene mutase (cyclizing) (EC 5.4.99.17), encoded by Pc22g24190. KEGG R07322.
- H2O + squalene ⇌ hopan-22-ol in the intracellular. squalene mutase (cyclizing) (EC 4.2.1.129, 5.4.99.17), encoded by Pc22g24190. KEGG R07323.

Subsystem: Sesquiterpenoid and triterpenoid biosynthesis